Organism: Bos taurus
Category: Metabolic
Propagated by homology from PW038554

Reactions among these elements:
1. Dihydroxyacetone phosphate + NADH => Glycerol 3-phosphate + NAD; enzyme: Glycerol-3-phosphate dehydrogenase [NAD(+)], cytoplasmic (GPD1)
2. Octanoyl-CoA + Glycerol 3-phosphate => Coenzyme A + LysoPA(8:0/0:0); enzyme: Glycerol-3-phosphate acyltransferase (GNPAT)
3. LysoPA(8:0/0:0) + Isohexadecanoyl-CoA => Coenzyme A + PA(8:0/i-16:0); enzyme: 1-Acyl-sn-glycerol-3-phosphate acyltransferase (AGPAT1)
4. PA(8:0/i-16:0) + Water => DG(8:0/i-16:0/0:0) + Phosphate; enzyme: Phosphatidate phosphatase
5. DG(8:0/i-16:0/0:0) + Isotridecanoyl-CoA => TG(8:0/i-16:0/i-13:0) + Coenzyme A; enzyme: Diacylglycerol O-acyltransferase

Proteins:
Glycerol-3-phosphate dehydrogenase [NAD(+)], cytoplasmic (GPD1, Q5EA88)

Metabolites:
Coenzyme A; DG(8:0/i-16:0/0:0); Dihydroxyacetone phosphate; Glycerol 3-phosphate; Hydrogen Ion; Isohexadecanoyl-CoA; Isotridecanoyl-CoA; LysoPA(8:0/0:0); NAD; NADH; Octanoyl-CoA; PA(8:0/i-16:0); Phosphate; TG(8:0/i-16:0/i-13:0); Water

Description:
A triglyceride (TG, triacylglycerol, TAG, or triacylglyceride) is an ester derived from glycerol and three fatty acids. Triglycerides are the main constituents of body fat in humans and other animals, as well as vegetable fat. They are also present in the blood to enable the bidirectional transference of adipose fat and blood glucose from the liver, and are a major component of human skin oils. (Wikipedia) De novo biosynthesis of triglycerides is also known as the phosphatidic acid pathway, and it is mainly associated with the liver and adipose tissue. All membrane-localized enzymes are coloured dark green in the image. First, dihydroxyacetone phosphate (or glycerone phosphate) from glycolysis is used by the cytosolic enzyme glycerol-3-phosphate dehydrogenase [NAD(+)] to synthesize sn-glycerol 3-phosphate. Second, the mitochondrial outer membrane enzyme glycerol-3-phosphate acyltransferase esterifies an acyl-group to the sn-1 position of sn-glycerol 3-phosphate to form 1-acyl-sn-glycerol 3-phosphate (lysophosphatidic acid or LPA). The next three steps are localized to the endoplasmic reticulum membrane. The enzyme 1-acyl-sn-glycerol-3-phosphate acyltransferase converts LPA into phosphatidic acid (1,2-diacyl-sn-glycerol 3-phosphate) by esterifying an acyl-group to the sn-2 position of the glycerol backbone. Next, magnesium-dependent phosphatidate phosphatase catalyzes the conversion of phosphatidic acid into diacylglycerol. Last, the enzyme diacylglycerol O-acyltransferase synthesizes triacylglycerol from diacylglycerol and a fatty acyl-CoA.

Pathway: De Novo Triacylglycerol Biosynthesis TG(8:0/i-16:0/i-13:0) (PW163937)